AGORA2 Streptococcus pneumoniae SPNA45: genome-scale metabolic model of Streptococcus pneumoniae SPNA45 (version 2.01)
AGORA2 reconstructs the metabolism of human-associated microbes: drafts from KBase/ModelSEED refined with the DEMETER pipeline (Heinken et al. 2023, PMID 36658342).

The model has 1097 reactions, 941 metabolites and 623 genes. Metabolites by compartment: cytosol 800, extracellular space 141.

Subsystems (reactions, genes):
- Exchange/demand reaction: 155, 111
- Transport, extracellular: 140, 122
- Glycerophospholipid metabolism: 123, 15
- Fatty acid synthesis: 92, 3
- Nucleotide interconversion: 53, 25
- Cell wall biosynthesis: 51, 18
- Glycolysis/gluconeogenesis: 30, 26
- Folate metabolism: 23, 17
- Valine, leucine, and isoleucine metabolism: 22, 11
- Pyrimidine synthesis: 22, 15
- Ubiquinone and other terpenoid-quinone biosynthesis: 21, 0
- Starch and sucrose metabolism: 19, 7
- Methionine and cysteine metabolism: 18, 20
- Peptide metabolism: 18, 2
- Pentose phosphate pathway: 18, 17
- Arginine and proline metabolism: 15, 9
- Pyruvate metabolism: 15, 16
- NAD metabolism: 14, 8
- Aminosugar metabolism: 13, 14
- Glycine, serine, alanine, and threonine metabolism: 12, 10
- Vitamin B12 metabolism: 11, 1
- CoA synthesis: 11, 9
- Purine synthesis: 11, 10
- Phenylalanine metabolism: 11, 12
- Galactose metabolism: 10, 13
- Vitamin B2 metabolism: 10, 9
- Alanine and aspartate metabolism: 9, 10
- Terpenoid backbone biosynthesis: 9, 1
- Thiamine metabolism: 9, 12
- Lysine metabolism: 8, 8
- Tryptophan metabolism: 8, 11
- Fructose and mannose metabolism: 8, 8
- Plant polysaccharide degradation: 8, 1
- Purine catabolism: 7, 5
- Heme synthesis: 7, 1
- Pyrimidine catabolism: 7, 7
- Pentose and glucuronate interconversions: 6, 4
- Glutamate metabolism: 6, 5
- Drug metabolism: 5, 4
- Squalene and cholesterol synthesis: 5, 5
- Nucleotide salvage pathway: 4, 4
- Glutathione metabolism: 4, 2
- Reactions with no subsystem: 4, 5
- Vitamin B6 metabolism: 3, 4
- Cholesterol metabolism: 3, 2
- Urea cycle: 3, 2
- Hyaluronan metabolism: 3, 0
- Inositol phosphate metabolism: 3, 1
- Propanoate metabolism: 3, 3
- Tyrosine metabolism: 3, 4
- Butanoate metabolism: 2, 5
- Fatty acid oxidation: 2, 3
- tRNA Charging: 2, 1
- ROS detoxification: 2, 2
- Benzoate degradation: 1, 1
- Ascorbate and aldarate metabolism: 1, 1
- Beta-alanine metabolism: 1, 0
- Biotin metabolism: 1, 3
- Citric acid cycle: 1, 0
- Lipopolysaccharide biosynthesis: 1, 1
- Tetrahydrobiopterin metabolism: 1, 1
- Miscellaneous: 1, 1
- Biosynthesis of siderophore group nonribosomal peptides: 1, 1
- Glyoxylate and dicarboxylate metabolism: 1, 1
- Oxidative phosphorylation: 1, 1
- Lipoate metabolism: 1, 1
- Others: 1, 2
- Sulfur metabolism: 1, 2
- Methane metabolism: 1, 0
- Unassigned: 1, 2